Amino Acid Metabolism;Leucine, Isoleucine and Valine metabolism;Thiamine metabolism in an organism or community that the file does not name
Subsystem of pkno (Chenmengpin/computational-biology), a genome-scale metabolic model of an organism or community that the file does not name. It holds 4 reactions and 4 genes.

reaction | equation | compartment | EC | gene rule | PMID
2-oxoisovalerate dehydrogenase (acylating; 4-methyl-2-oxopentaoate), mitochondrial | 4-Methyl-2-oxopentanoate + CoenzymeA + Nicotinamideadeninedinucleotide ⇌ CO2 + Isovaleryl-CoA + Nicotinamideadeninedinucleotide-reduced | mitochondrion | - | PKNH_1029000 and PKNH_1451700 and PKNH_0839400 and PKNH_1413300 | -
2-oxoisovalerate dehydrogenase (acylating; 3-methyl-2-oxobutanoate), mitochondrial | 3-Methyl-2-oxobutanoate + CoenzymeA + Nicotinamideadeninedinucleotide ⇌ CO2 + Isobutyryl-CoA + Nicotinamideadeninedinucleotide-reduced | mitochondrion | - | PKNH_1029000 and PKNH_1451700 and PKNH_0839400 and PKNH_1413300 | -
2-oxoisovalerate dehydrogenase (acylating; 3-methyl-2-oxopentanoate), mitochondrial | (S)-3-Methyl-2-oxopentanoate + CoenzymeA + Nicotinamideadeninedinucleotide ⇌ 2-Methylbutanoyl-CoA + CO2 + Nicotinamideadeninedinucleotide-reduced | mitochondrion | - | PKNH_1029000 and PKNH_1451700 and PKNH_0839400 and PKNH_1413300 | -
Pyruvate-dehydrogenase like reaction | CoenzymeA + Nicotinamideadeninedinucleotide + Pyruvate → Acetyl-CoA + CO2 + Nicotinamideadeninedinucleotide-reduced | mitochondrion | - | PKNH_1029000 and PKNH_1451700 and PKNH_0839400 and PKNH_1413300 | -